Cholesterol metabolism in Streptococcus agalactiae CCUG 39096 A
Subsystem of AGORA2 Streptococcus agalactiae CCUG 39096 A, a genome-scale metabolic model of Streptococcus agalactiae CCUG 39096 A, version 2.01. It holds 4 reactions and 3 genes.

1. Dimethylallyltranstransferase, EC 2.5.1.1
   Dimethylallyl diphosphate + Isopentenyl diphosphate => Geranyl diphosphate + Diphosphate  (cytosol)
   Genes: SAG0067_RS117545 and unknown genes

2. Geranyltranstransferase, EC 2.5.1.10
   Geranyl diphosphate + Isopentenyl diphosphate => Farnesyl diphosphate + Diphosphate  (cytosol)
   Genes: unknown genes and SAG0067_RS117545) or SAG0067_RS117545

3. Farnesyltranstransferase, EC 2.5.1.29
   Farnesyl diphosphate + Isopentenyl diphosphate => 2-trans,6-trans,10-trans-geranylgeranyl diphosphate(3-) + Diphosphate  (cytosol)
   Genes: SAG0067_RS112190

4. Farnesyltranstransferase (Trans, Trans, Cis-Geranylgeranyl Diphosphate-Generating), EC 2.5.1.-
   Farnesyl diphosphate + Isopentenyl diphosphate => Diphosphate + trans,trans,cis-Geranylgeranyl diphosphate  (cytosol)
   Genes: SAG0067_RS111545